Threonine and Lysine Metabolism in an organism or community that the file does not name
Subsystem of Methylacidiphylum fumariolicum Pic - GEMv1.0.2 (asaldivar93/teaching_m_models), a genome-scale metabolic model of an organism or community that the file does not name. It holds 7 reactions and 7 genes.
The model file names no subsystems; reactions are grouped by the subsystem or pathway that their identifiers have in BiGG, VMH, KEGG or MetaCyc, so a group may be only a fragment of its pathway.

1. Aspartate kinase (ASPK), EC 2.7.2.4
   ATP + L-aspartate <=> ADP + L-aspartyl-4-phosphate  (cytosol)
   Genes: KZZ20_RS04385

2. Aspartate-semialdehyde dehydrogenase (ASAD), EC 1.2.1.11
   L-aspartate 4-semialdehyde + NADP+ + phosphate <=> L-aspartyl-4-phosphate + NADPH + H+  (cytosol)
   Genes: KZZ20_RS08360

3. Homoserine dehydrogenase (NADPH) (HSDy), EC 1.1.1.3
   L-aspartate 4-semialdehyde + NADPH + H+ => L-homoserine + NADP+  (cytosol)
   Genes: KZZ20_RS09050

4. Homoserine kinase (HSK), EC 2.7.1.39
   ATP + L-homoserine <=> ADP + O-phospho-L-homoserine + H+  (cytosol)
   Genes: thrB

5. Threonine synthase (THRS), EC 4.2.3.1
   O-phospho-L-homoserine + H2O <=> phosphate + L-threonine  (cytosol)
   Genes: thrC or thrC

6. Diaminopimelate epimerase (DAPE), EC 5.1.1.7
   L,L-diaminopimelate <=> meso-diaminopimelate  (cytosol)
   Genes: dapF

7. Diaminopimelate decarboxylase (DAPDC), EC 4.1.1.20
   meso-diaminopimelate + H+ <=> CO2 + L-lysine  (cytosol)
   Genes: lysA

Genes: KZZ20_RS04385, thrC, thrB, lysA, KZZ20_RS09050, KZZ20_RS08360, dapF